Vibrio parahaemolyticus RIMD 2210633 (ModelSEED/ProjectNotebooks): Glycerophospholipid metabolism
Organism: Vibrio parahaemolyticus RIMD 2210633
5 reactions and 4 genes.
The model file names no subsystems; reactions are grouped by the subsystem or pathway that their identifiers have in BiGG, VMH, KEGG or MetaCyc, so a group may be only a fragment of its pathway.

reaction | equation | compartment | EC | gene rule | PMID
rxn00758: sn-Glycero-3-phosphocholine glycerophosphohydrolase | Glycerophosphocholine + H2O <-> Choline + Glycerol-3-phosphate | cytosol | 3.1.4.2, 3.1.4.46 | peg_3226 or peg_2381 | -
rxn01073: sn-Glycero-3-phosphoethanolamine glycerophosphohydrolase | Glycerophosphoethanolamine + H2O <-> Aminoethanol + Glycerol-3-phosphate | cytosol | 3.1.4.2, 3.1.4.46 | peg_3226 or peg_2381 | -
rxn00612: sn-Glycerol-3-phosphate:NADP+ 2-oxidoreductase | NADP + Glycerol-3-phosphate <-> NADPH + Glycerone-phosphate + H+ | cytosol | 1.1.1.94 | peg_2832 | -
rxn00611: sn-Glycerol-3-phosphate:NAD+ 2-oxidoreductase | NAD + Glycerol-3-phosphate <-> Glycerone-phosphate + NADH + H+ | cytosol | 1.1.1.8, 1.1.1.94 | peg_2832 | -
rxn00616: sn-Glycerol-3-phosphate:(acceptor) 2-oxidoreductase | Glycerol-3-phosphate + FAD <-> FADH2 + Glycerone-phosphate | cytosol | 1.1.5.3, 1.1.99.5 | peg_2388 | -